Path2Models BMID000000140222: Cysteine and methionine metabolism
Organism: Escherichia coli str. K-12 substr. MG1655
38 reactions and 28 genes.
The model assigns no subsystems; reactions are grouped by the KEGG pathway of their KEGG reaction, so a group may be only a fragment of its pathway. Arrows are two-way because the pipeline did not curate directions.

1. ATP:L-aspartate 4-phosphotransferase, EC 2.7.2.4
   ATP + L-aspartate(1-) <=> 4-phosphonato-L-aspartic acid(2-) + ADP  (intracellular)
   Genes: thrA [b0002] or metL [b3940] or lysC [b4024]

2. L-Aspartate-4-semialdehyde:NADP+ oxidoreductase (phosphorylating), EC 1.2.1.11
   H(+) + 4-phosphonato-L-aspartic acid(2-) + NADPH <=> L-aspartate 4-semialdehyde + NADP(+) + phosphate  (intracellular)
   Genes: asd [b3433]

3. L-Homoserine:NAD+ oxidoreductase, EC 1.1.1.3
   H(+) + NADH(2-) + L-aspartate 4-semialdehyde <=> L-homoserine zwitterion + NAD(+)  (intracellular)
   Genes: thrA [b0002] or metL [b3940]

4. L-homoserine:NADP+ oxidoreductase, EC 1.1.1.3
   H(+) + L-aspartate 4-semialdehyde + NADPH <=> L-homoserine zwitterion + NADP(+)  (intracellular)
   Genes: thrA [b0002] or metL [b3940]

5. Succinyl-CoA:L-homoserine O-succinyltransferase, EC 2.3.1.46
   CoA + O-succinyl-L-homoserinate(1-) <=> L-homoserine zwitterion + succinyl-CoA(5-)  (intracellular)
   Genes: metA [b4013]

6. Methylthioadenosine methylthioribohydrolase, EC 3.2.2.16, 3.2.2.9
   adenine + 5-S-methyl-5-thio-alpha-D-ribofuranose <=> 5'-S-methyl-5'-thioadenosine + H2O  (intracellular)
   Genes: mtn [b0159]

7. S-adenosylmethioninamine:putrescine 3-aminopropyltransferase, EC 2.5.1.16
   H(+) + spermidine(3+) + 5'-S-methyl-5'-thioadenosine <=> putrescine + S-adenosylmethioninaminium  (intracellular)
   Genes: speE [b0121]

8. S-adenosyl-L-methionine carboxy-lyase [(5-deoxy-5-adenosyl)(3-aminopropyl)methylsulfonium-forming], EC 4.1.1.50
   H(+) + S-adenosyl-L-methionine <=> CO(2) + S-adenosylmethioninaminium  (intracellular)
   Genes: speD [b0120]

9. S-adenosylmethioninamine:spermidine 3-aminopropyltransferase, EC 2.5.1.16, 2.5.1.22
   H(+) + 5'-S-methyl-5'-thioadenosine + spermine(4+) <=> spermidine(3+) + S-adenosylmethioninaminium  (intracellular)
   Genes: speE [b0121]

10. L-cystathionine L-homocysteine-lyase (deaminating; pyruvate-forming), EC 4.4.1.8
   H2O + L-cystathionine dizwitterion <=> homocysteine zwitterion + NH4(+) + pyruvate  (intracellular)
   Genes: malY [b1622] or metC [b3008]

11. 5-Methyltetrahydrofolate:L-homocysteine S-methyltransferase, EC 2.1.1.13, 2.1.1.14
   L-methionine zwitterion + (6S)-5,6,7,8-tetrahydrofolate <=> homocysteine zwitterion + 5-methyltetrahydrofolate(2-)  (intracellular)
   Genes: metH [b4019] or mmuM [b0261] or metE [b3829]

12. 5-Methyltetrahydropteroyltri-L-glutamate:L-homocysteine S-methyltransferase, EC 2.1.1.14
   homocysteine zwitterion + 5-methyltetrahydropteroyltri-L-glutamate(4-) <=> tetrahydropteroyltri-L-glutamate(4-) + L-methionine zwitterion  (intracellular)
   Genes: metE [b3829] or mmuM [b0261] or metH [b4019]

13. R07396, EC 2.6.1.2, 2.6.1.42, 2.6.1.5, 2.6.1.57, 2.6.1.6, 2.6.1.73
   4-methylthio-2-oxobutanoate + L-glutamate <=> 2-oxoglutarate + L-methionine zwitterion  (intracellular)
   Genes: tyrB [b4054]

14. L-cysteate:2-oxoglutarate aminotransferase, EC 2.6.1.1
   2-oxoglutarate + L-cysteate(1-) <=> 3-sulfonatopyruvate(2-) + L-glutamate  (intracellular)
   Genes: aspC [b0928]

15. 3-sulfino-L-alanine:2-oxoglutarate aminotransferase, EC 2.6.1.-, 2.6.1.1
   2-oxoglutarate + 3-sulfino-L-alanine <=> 3-sulfinyl-pyruvate + L-glutamate  (intracellular)
   Genes: aspC [b0928]

16. L-Cysteine:2-oxoglutarate aminotransferase, EC 2.6.1.1, 2.6.1.3
   2-oxoglutarate + L-cysteine zwitterion <=> 3-mercaptopyruvate + L-glutamate  (intracellular)
   Genes: aspC [b0928]

17. 3-Mercaptopyruvate:cyanide sulfurtransferase, EC 2.8.1.2
   pyruvate + trioxidosulfanidosulfate(1-) <=> 3-mercaptopyruvate + HSO(3)(-)  (intracellular)
   Genes: ynjE [b1757] or sseA [b2521]

18. L-cysteine:2-oxoglutarate aminotransferase, EC 2.6.1.1
   2-oxoglutarate + L-cysteine zwitterion <=> 3-mercaptopyruvate + glutamate(1-)  (intracellular)
   Genes: aspC [b0928]

19. O-acetyl-L-homoserine acetate-lyase (L-homocysteine forming), EC 2.5.1.49
   H(+) + thioredoxin + trioxidosulfanidosulfate(1-) + O-acetyl-L-homoserine zwitterion <=> homocysteine zwitterion + thioredoxin disulfide + acetate + HSO(3)(-)  (intracellular)
   Genes: metB [b3939]

20. O3-acetyl-L-serine:hydrogen-sulfide 2-amino-2-carboxyethyltransferase, EC 2.5.1.47, 2.5.1.49, 2.5.1.65, 4.2.99.8
   acetate + L-cysteine zwitterion <=> O-acetyl-L-serine zwitterion + hydrogen sulfide  (intracellular)
   Genes: cysK [b2414] or cysM [b2421]

21. acetyl-CoA:L-serine O-acetyltransferase, EC 2.3.1.30
   CoA + O-acetyl-L-serine zwitterion <=> acetyl-CoA(4-) + L-serine  (intracellular)
   Genes: cysE [b3607]

22. L-Serine hydro-lyase, EC 4.3.1.17
   2-aminoacrylic acid + H2O <=> L-serine  (intracellular)
   Genes: sdaA [b1814] or sdaB [b2797] or tdcG [b4471]

23. O3-Acetyl-L-serine acetate-lyase (adding hydrogen sulfide), EC 2.5.1.47, 2.5.1.48
   H(+) + S-sulfo-L-cysteine + acetate <=> trioxidosulfanidosulfate(1-) + O-acetyl-L-serine zwitterion  (intracellular)
   Genes: cysM [b2421]

24. O4-succinyl-L-homoserine:hydrogen sulfide S-(3-amino-3-carboxypropyl)transferase, EC 2.5.1.-, 2.5.1.48, 4.2.99.9
   O-succinyl-L-homoserinate(1-) + hydrogen sulfide <=> homocysteine zwitterion + succinate(2-)  (intracellular)
   Genes: metB [b3939]

25. S-Adenosyl-L-methionine:L-homocysteine S-methyltransferase, EC 2.1.1.-, 2.1.1.10
   H(+) + S-adenosyl-L-homocysteine + L-methionine zwitterion <=> homocysteine zwitterion + S-adenosyl-L-methionine  (intracellular)
   Genes: mmuM [b0261] or metE [b3829] or metH [b4019]

26. ATP:L-methionine S-adenosyltransferase, EC 2.5.1.6
   H2O + ATP + L-methionine zwitterion <=> diphosphate(3-) + S-adenosyl-L-methionine + phosphate  (intracellular)
   Genes: metK [b2942]

27. S-Adenosyl-L-methionine:DNA (cytosine-5-)-methyltransferase, EC 2.1.1.37
   H(+) + a DNA 5-methylcytosine + S-adenosyl-L-homocysteine <=> DNA-Cytosines + S-adenosyl-L-methionine  (intracellular)
   Genes: dcm [b1961]

28. S-(5-deoxy-D-ribos-5-yl)-L-homocysteine homocysteine-lyase [(4S)-4,5-dihydroxypentan-2,3-dione-forming], EC 4.4.1.21
   homocysteine zwitterion + (S)-4,5-dihydroxypentane-2,3-dione <=> S-(5-deoxy-D-ribos-5-yl)-L-homocysteine zwitterion  (intracellular)
   Genes: luxS [b2687]

29. S-Adenosyl-L-homocysteine homocysteinylribohydrolase, EC 3.2.2.9
   adenine + S-(5-deoxy-D-ribos-5-yl)-L-homocysteine zwitterion <=> S-adenosyl-L-homocysteine + H2O  (intracellular)
   Genes: mtn [b0159]

30. Trimethylaminoacetate:L-homosysteine S-methyltransferase, EC 2.1.1.5
   homocysteine zwitterion + betaine <=> N,N-dimethylglycine zwitterion + L-methionine zwitterion  (intracellular)
   Genes: mmuM [b0261] or metE [b3829] or metH [b4019]

31. L-Methionine:oxygen oxidoreductase (deaminating), EC 1.4.3.2
   H2O + dioxygen + L-methionine zwitterion <=> NH4(+) + hydrogen peroxide + 4-methylthio-2-oxobutanoate  (intracellular)
   Genes: tyrB [b4054]

32. L-Cystine L-Cysteine-lyase (deaminating), EC 4.4.1.1, 4.4.1.8
   H2O + L-cystine zwitterion <=> NH4(+) + pyruvate + 3-disulfanyl-L-alanine zwitterion  (intracellular)
   Genes: malY [b1622] or metC [b3008]

33. D-cysteine sulfide-lyase (deaminating; pyruvate-forming), EC 4.4.1.15
   H2O + D-cysteine zwitterion <=> H(+) + NH4(+) + pyruvate + hydrogen sulfide  (intracellular)
   Genes: dcyD [b1919]

34. L-Cysteine hydrogen-sulfide-lyase (deaminating; pyruvate-forming), EC 4.1.99.1, 4.4.1.1, 4.4.1.8
   H2O + L-cysteine zwitterion <=> H(+) + NH4(+) + pyruvate + hydrogen sulfide  (intracellular)
   Genes: malY [b1622] or metC [b3008]

35. O-acetyl-L-homoserine:hydrogen sulfide S-(3-amino-3-carboxypropyl)transferase, EC 2.5.1.49, 4.2.99.10, 4.2.99.8
   O-acetyl-L-homoserine zwitterion + hydrogen sulfide <=> homocysteine zwitterion + acetate  (intracellular)
   Genes: metB [b3939]

36. O-Acetyl-L-homoserine succinate-lyase (adding cysteine), EC 2.5.1.48, 2.5.1.49, 4.2.99.9
   H(+) + acetate + L-cystathionine dizwitterion <=> L-cysteine zwitterion + O-acetyl-L-homoserine zwitterion  (intracellular)
   Genes: metB [b3939]

37. O-Succinyl-L-homoserine succinate-lyase (adding cysteine), EC 2.5.1.48, 4.2.99.9
   H(+) + succinate(2-) + L-cystathionine dizwitterion <=> L-cysteine zwitterion + O-succinyl-L-homoserinate(1-)  (intracellular)
   Genes: metB [b3939]

38. O-Succinyl-L-homoserine succinate-lyase (deaminating; 2-oxobutanoate-forming), EC 2.5.1.48, 4.2.99.9
   H(+) + H2O + O-succinyl-L-homoserinate(1-) <=> 2 H(+) + NH4(+) + 2-oxobutanoate + succinate(2-)  (intracellular)
   Genes: metB [b3939]

Genes: thrA, metL, lysC, asd, tyrB, mtn, speE, speD, metH, mmuM, metE, malY, metC, metK, dcm, luxS, metB, cysK, cysM, cysE, sdaA, sdaB, tdcG, aspC, dcyD, ynjE, sseA, metA